Pathway: Starch and sucrose metabolism - Campylobacter fetus subsp. fetus 82-40
KEGG pathway cff00500
Organism: Campylobacter fetus subsp. fetus 82-40 (Prokaryotes > Bacteria > Campylobacterota > Campylobacter)
Genes are placed on KEGG's reference pathway by orthology. The organism may not use every step.
Class: Metabolism > Carbohydrate metabolism

## Reactions
  D-Glucose 1-phosphate => UDP-glucose. UTP + D-Glucose 1-phosphate <=> Diphosphate + UDP-glucose (R00289, EC 2.7.7.9). Catalysed by UTP--glucose-1-phosphate uridylyltransferase: galU (CFF8240_0078).
  D-Glucose 1-phosphate <=> D-Glucose 6-phosphate (R08639, EC 5.4.2.2). Catalysed by phosphomannomutase / phosphoglucomutase: CFF8240_0102.
  D-Glucose 6-phosphate <=> D-Fructose 6-phosphate (R00771, EC 5.3.1.9). Catalysed by glucose-6-phosphate isomerase: pgi (CFF8240_0079).
